Carbon fixation pathways in prokaryotes in Listeria monocytogenes serotype 4a (strain HCC23)
Subsystem of Path2Models BMID000000141472, a genome-scale metabolic model of Listeria monocytogenes serotype 4a (strain HCC23). It holds 24 reactions and 46 genes.
The model assigns no subsystems; reactions are grouped by the KEGG pathway of their KEGG reaction, so a group may be only a fragment of its pathway. Arrows are two-way because the pipeline did not curate directions.

- H2O + cis-aconitate(3-) <-> isocitrate(3-) in the intracellular. isocitrate hydro-lyase (cis-aconitate-forming) (EC 4.2.1.3), encoded by LMHCC_0922.
- CO(2) + 2-oxoglutarate + NADPH <-> NADP(+) + isocitrate(3-) in the intracellular. Isocitrate:NADP+ oxidoreductase (decarboxylating) (EC 1.1.1.42), encoded by LMHCC_1003.
- H(+) + malonyl-CoA(5-) + NADPH <-> CoA + 3-oxopropanoate + NADP(+) in the intracellular. 3-oxopropanoate:NADP+ oxidoreductase (CoA-malonylating) (EC 1.2.1.-, 1.2.1.18, 1.2.1.75), encoded by LMHCC_2253.
- (6R)-5,10-methylenetetrahydrofolate + NADP(+) <-> (6R)-5,10-methenyltetrahydrofolate + NADPH in the intracellular. 5,10-methylenetetrahydrofolate:NADP+ oxidoreductase (EC 1.5.1.5), encoded by LMHCC_1211 or MetaCyc_GIW4_1246_MONOMER.
- H2O + (6R)-5,10-methenyltetrahydrofolate <-> H(+) + 10-formyltetrahydrofolate(2-) in the intracellular. 5,10-Methenyltetrahydrofolate 5-hydrolase (decyclizing) (EC 3.5.4.9, 6.3.4.3), encoded by LMHCC_1211 or MetaCyc_GIW4_1246_MONOMER.
- ATP + formate + (6S)-5,6,7,8-tetrahydrofolate <-> 10-formyltetrahydrofolate(2-) + ADP + phosphate in the intracellular. Formate:tetrahydrofolate ligase (ADP-forming) (EC 3.5.4.9, 6.3.4.3), encoded by LMHCC_0680 or LMHCC_0798 or LMHCC_0799 or MetaCyc_GIW4_695_MONOMER.
- formate + NADP(+) <-> CO(2) + NADPH in the intracellular. formate:NADP+ oxidoreductase (EC 1.2.1.2, 1.2.1.43), encoded by LMHCC_0005.
- H(+) + CO(2) + reduced ferredoxin + acetyl-CoA(4-) <-> CoA + oxidized ferredoxin + pyruvate in the intracellular. pyruvate:ferredoxin 2-oxidoreductase (CoA-acetylating) (EC 1.2.7.-, 1.2.7.1), encoded by LMHCC_0639 or LMHCC_1163 or LMHCC_1200 or LMHCC_1572 or LMHCC_1573 or LMHCC_1574 or LMHCC_1575 or LMHCC_1801 or MetaCyc_GIW4_1836_MONOMER.
- 2 H(+) + CO(2) + 2 reduced ferredoxin + succinyl-CoA(5-) <-> CoA + 2 oxidized ferredoxin + 2-oxoglutarate in the intracellular. 2-oxoglutarate:ferredoxin oxidoreductase (decarboxylating) (EC 1.2.7.3), encoded by LMHCC_1200 or LMHCC_1572.
- pyruvate + ATP + bicarbonate <-> H(+) + oxaloacetate + ADP + phosphate in the intracellular. Pyruvate:carbon-dioxide ligase (ADP-forming) (EC 6.4.1.1), encoded by LMHCC_1558 or MetaCyc_GIW4_1591_MONOMER.
- CoA + citrate + ATP <-> acetyl-CoA(4-) + oxaloacetate + ADP + phosphate in the intracellular. acetyl-CoA:oxaloacetate C-acetyltransferase [(pro-S)-carboxymethyl-forming, ADP-phosphorylating] (EC 2.3.3.8, 4.1.3.6), encoded by LMHCC_1002.
- diphosphate(3-) + AMP + acetyl-CoA(4-) <-> CoA + acetate + ATP in the intracellular. Acetate:CoA ligase (AMP-forming) (EC 6.2.1.1), encoded by LMHCC_2813 or MetaCyc_GIW4_2858_MONOMER.
- acetyl phosphate(2-) + ADP <-> acetate + ATP in the intracellular. ATP:acetate phosphotransferase (EC 2.7.2.1, 2.7.2.15), encoded by LMHCC_0987 or LMHCC_1482 or MetaCyc_GIW4_1023_MONOMER or MetaCyc_GIW4_1516_MONOMER.
- CoA + acetoacetyl-CoA(4-) <-> 2 acetyl-CoA(4-) in the intracellular. Acetyl-CoA:acetyl-CoA C-acetyltransferase (EC 2.3.1.16, 2.3.1.9), encoded by LMHCC_1154.
- CoA + acetyl phosphate(2-) <-> acetyl-CoA(4-) + phosphate in the intracellular. acetyl-CoA:phosphate acetyltransferase (EC 2.3.1.8), encoded by LMHCC_0444 or MetaCyc_GIW4_460_MONOMER.
- H(+) + malonyl-CoA(5-) + ADP + phosphate <-> acetyl-CoA(4-) + ATP + bicarbonate in the intracellular. Acetyl-CoA:carbon-dioxide ligase (ADP-forming) (EC 6.4.1.2), encoded by LMHCC_0995 or LMHCC_0996 or LMHCC_1214 or LMHCC_1215.
- H(+) + NADH(2-) + oxaloacetate <-> NAD(+) + (S)-malate in the intracellular. (S)-malate:NAD+ oxidoreductase (EC 1.1.1.299, 1.1.1.37, 1.1.1.38), encoded by MetaCyc_GIW4_2478_MONOMER.
- H2O + fumarate(2-) <-> (S)-malate in the intracellular. (S)-malate hydro-lyase (fumarate-forming) (EC 4.2.1.2), encoded by LMHCC_0317 or MetaCyc_GIW4_331_MONOMER.
- H(+) + NADH(2-) + (6R)-5,10-methylenetetrahydrofolate <-> 5-methyltetrahydrofolate(2-) + NAD(+) in the intracellular. 5-methyltetrahydrofolate:NAD+ oxidoreductase (EC 1.5.1.20), encoded by MetaCyc_GIW4_925_MONOMER.
- pyruvate + ATP + phosphate <-> H(+) + diphosphate(3-) + AMP + phosphoenolpyruvate in the intracellular. ATP:pyruvate,phosphate phosphotransferase (EC 2.7.9.1), encoded by LMHCC_0689 or MetaCyc_GIW4_704_MONOMER.
- H2O + pyruvate + ATP <-> 2 H(+) + AMP + phosphoenolpyruvate + phosphate in the intracellular. ATP:pyruvate,water phosphotransferase (EC 2.7.9.2), encoded by LMHCC_2227 or LMHCC_0999 or MetaCyc_GIW4_2260_MONOMER.
- H2O + cis-aconitate(3-) <-> citrate in the intracellular. citrate hydro-lyase (cis-aconitate-forming) (EC 4.2.1.3, 4.2.1.4), encoded by LMHCC_0922 or MetaCyc_GIW4_959_MONOMER.
- H(+) + succinate(2-) + FAD <-> H(+) + FADH2 + fumarate(2-) in the intracellular. Succinate:(acceptor) oxidoreductase (EC 1.3.5.1, 1.3.99.1), encoded by LMHCC_2278.
- H2O + crotonoyl-CoA(4-) <-> (S)-3-hydroxybutanoyl-CoA(4-) in the intracellular. (S)-3-Hydroxybutanoyl-CoA hydro-lyase (EC 4.2.1.-, 4.2.1.116, 4.2.1.17, 4.2.1.55), no gene assigned.

Genes: LMHCC_2813, MetaCyc_GIW4_2858_MONOMER, LMHCC_0317, MetaCyc_GIW4_331_MONOMER, LMHCC_0922, MetaCyc_GIW4_959_MONOMER, LMHCC_1558, MetaCyc_GIW4_1591_MONOMER, LMHCC_1154, LMHCC_0444, MetaCyc_GIW4_460_MONOMER, LMHCC_0987, LMHCC_1482, MetaCyc_GIW4_1023_MONOMER, MetaCyc_GIW4_1516_MONOMER, LMHCC_1003, LMHCC_0689, MetaCyc_GIW4_704_MONOMER, LMHCC_2227, LMHCC_0999, MetaCyc_GIW4_2260_MONOMER, LMHCC_0995, LMHCC_0996, LMHCC_1214, LMHCC_1215, LMHCC_2253, LMHCC_2278, LMHCC_1211, MetaCyc_GIW4_1246_MONOMER, LMHCC_0680, LMHCC_0798, LMHCC_0799, MetaCyc_GIW4_695_MONOMER, LMHCC_0639, LMHCC_1163, LMHCC_1200, LMHCC_1572, LMHCC_1573, LMHCC_1574, LMHCC_1575, LMHCC_1801, MetaCyc_GIW4_1836_MONOMER, LMHCC_1002, LMHCC_0005, MetaCyc_GIW4_2478_MONOMER, MetaCyc_GIW4_925_MONOMER